AGORA2 Cutibacterium acnes HL067PA1: Fatty acid oxidation
Organism: Cutibacterium acnes HL067PA1
4 reactions and 5 genes.

- Water + O-Acylcarnitine <-> R total + L-Carnitine + proton in the cytosol. O-Acylcarnitine acylhydrolase, encoded by WP_002518421.1.
- Acetyl-CoA + ATP + Bicarbonate -> ADP + proton + Malonyl-CoA + hydrogenphosphate in the cytosol. Acetyl Coenzyme A Carboxylase (EC 6.4.1.2), encoded by WP_002524913.1.
- acyl carrier protein + Malonyl-CoA <-> Coenzyme A + Malonyl-[acyl-carrier protein] in the cytosol. Malonyl Coenzyme A-Acp Transacylase (EC 2.3.1.85), encoded by HMPREF9608_RS08230.
- acyl carrier protein + Acetyl-CoA <-> Acetyl-ACP + Coenzyme A in the cytosol. Acetyl Coenzyme A Acp Transacylase (EC 2.3.1.38), encoded by HMPREF9608_RS08245 and HMPREF9608_RS08235.